One subsystem of iML1515_TGECKO (SchubertP/DeleteriousGenes), a genome-scale metabolic model of Escherichia coli str. K-12 substr. MG1655: 146 reactions and 27 genes (part 1 of 2).

1. Coprogen transport via ton system (extracellular)
   Coprogen [extracellular space] + H+ [periplasm] + 3.4715 Hydroxamate siderophore receptor FhuE [cytosol] + 1.11513 Protein TonB [cytosol] + 0.663547 Biopolymer transport protein ExbD [cytosol] + 1.12338 Biopolymer transport protein ExbB [cytosol] → Coprogen [periplasm] + H+ [cytosol]
   Genes: fhuE [b1102] and tonB [b1252] and exbD [b3005] and exbB [b3006]
   MetaNetX MNXR96875

2. MaltoseMaltotriose transport via diffusion (extracellular to periplasm) irreversible
   Maltose [extracellular space] + 6.39897 Maltoporin [extracellular space] → Maltose [periplasm] + flux forward coupling for R_MALTtexi [cytosol]
   Genes: lamB [b4036]
   Rhea 33171, 33172; MetaNetX MNXR101364

3. Glucose transport via diffusion (extracellular to periplasm)
   D-Glucose [extracellular space] + 6.39897 Maltoporin [extracellular space] → D-Glucose [periplasm] + flux forward coupling for R_GLCtex_copy1 [cytosol]
   Genes: lamB [b4036]
   MetaNetX MNXR100188

4. Ferric-dicitrate transport via ton system (extracellular)
   Fe(III)dicitrate [extracellular space] + H+ [periplasm] + 1.11513 Protein TonB [cytosol] + 0.663547 Biopolymer transport protein ExbD [cytosol] + 1.12338 Biopolymer transport protein ExbB [cytosol] + 3.64624 Fe(3+) dicitrate transport protein FecA [cytosol] → Fe(III)dicitrate [periplasm] + H+ [cytosol]
   Genes: tonB [b1252] and exbD [b3005] and exbB [b3006] and fecA [b4291]
   MetaNetX MNXR99509

5. Fe-enterobactin transport via ton system (extracellular)
   Fe-enterobactin [extracellular space] + H+ [periplasm] + 3.50885 Ferrienterobactin receptor [cytosol] + 1.11513 Protein TonB [cytosol] + 0.663547 Biopolymer transport protein ExbD [cytosol] + 1.12338 Biopolymer transport protein ExbB [cytosol] → Fe-enterobactin [periplasm] + H+ [cytosol]
   Genes: fepA [b0584] and tonB [b1252] and exbD [b3005] and exbB [b3006]
   MetaNetX MNXR99549

6. Maltotriose transport via diffusion (extracellular to periplasm) irreversible
   Maltotriose [extracellular space] + 6.39897 Maltoporin [extracellular space] → Maltotriose [periplasm] + flux forward coupling for R_MALTTRtexi [cytosol]
   Genes: lamB [b4036]
   MetaNetX MNXR101359

7. MaltotetraoseMaltotriose transport via diffusion (extracellular to periplasm) irreversible
   Maltotetraose [extracellular space] + 6.39897 Maltoporin [extracellular space] → Maltotetraose [periplasm] + flux forward coupling for R_MALTTTRtexi [cytosol]
   Genes: lamB [b4036]
   MetaNetX MNXR101361

8. MaltopentaoseMaltotriose transport via diffusion (extracellular to periplasm) irreversible
   Maltopentaose [extracellular space] + 6.39897 Maltoporin [extracellular space] → Maltopentaose [periplasm] + flux forward coupling for R_MALTPTtexi [cytosol]
   Genes: lamB [b4036]
   MetaNetX MNXR101356

9. Aerobactin secretion (to extracellular)
   Aerobactin minus Fe3 [periplasm] + H+ [periplasm] → Aerobactin minus Fe3 [extracellular space] + H+ [cytosol] + flux forward coupling for R_ARBTNtex [cytosol]
   MetaNetX MNXR95929

10. Protoheme transport irreversible out via diffusion (periplasm to extracellular)
   Protoheme [periplasm] → Protoheme [extracellular space]
   MetaNetX MNXR102625

11. Fatty acid (dodecanoate) transport via facilitated irreversible diffusion (extracellular to periplasm)
   Dodecanoate (n-C12:0) [extracellular space] + 2.07444 Long-chain fatty acid transport protein [extracellular space] → Dodecanoate (n-C12:0) [periplasm] + flux forward coupling for R_DDCAtexi [cytosol]
   Genes: fadL [b2344]
   MetaNetX MNXR97211

12. Tetradecanoate transport via facilitated irreversible diffusion (extracellular to periplasm)
   Tetradecanoate (n-C14:0) [extracellular space] + 2.07444 Long-chain fatty acid transport protein [extracellular space] → Tetradecanoate (n-C14:0) [periplasm] + flux forward coupling for R_TTDCAtexi [cytosol]
   Genes: fadL [b2344]
   MetaNetX MNXR99092

13. Hexadecanoate transport via facilitated irreversible diffusion (extracellular to periplasm)
   Hexadecanoate (n-C16:0) [extracellular space] + 2.07444 Long-chain fatty acid transport protein [extracellular space] → Hexadecanoate (n-C16:0) [periplasm] + flux forward coupling for R_HDCAtexi [cytosol]
   Genes: fadL [b2344]
   Rhea 45256, 45257; MetaNetX MNXR99101

14. Octadecanoate transport via facilitated irreversible diffusion (extracellular to periplasm)
   Octadecanoate (n-C18:0) [extracellular space] + 2.07444 Long-chain fatty acid transport protein [extracellular space] → Octadecanoate (n-C18:0) [periplasm] + flux forward coupling for R_OCDCAtexi [cytosol]
   Genes: fadL [b2344]
   Rhea 39807, 39808; MetaNetX MNXR99109

15. Octadecenoate (n-C18:1) transport via facilitated irreversible diffusion (extracellular to periplasm)
   Octadecenoate (n-C18:1) [extracellular space] + 2.07444 Long-chain fatty acid transport protein [extracellular space] → Octadecenoate (n-C18:1) [periplasm] + flux forward coupling for R_OCDCEAtexi [cytosol]
   Genes: fadL [b2344]
   Rhea 33655, 33656; MetaNetX MNXR99110

16. Ferrichrome transport via ton system (extracellular)
   Ferrichrome [extracellular space] + H+ [periplasm] + 3.51205 Ferrichrome outer membrane transporter/phage receptor [cytosol] + 1.11513 Protein TonB [cytosol] + 0.663547 Biopolymer transport protein ExbD [cytosol] + 1.12338 Biopolymer transport protein ExbB [cytosol] → Ferrichrome [periplasm] + H+ [cytosol]
   Genes: fhuA [b0150] and tonB [b1252] and exbD [b3005] and exbB [b3006]
   MetaNetX MNXR99537

17. Aerobactin transport via ton system (extracellular)
   Aerobactin [extracellular space] + H+ [periplasm] → Aerobactin [periplasm] + H+ [cytosol]
   MetaNetX MNXR95930

18. Fe(III)hydroxamine transport via ton system (extracellular)
   Fe(III)hydroxamate [extracellular space] + H+ [periplasm] + 3.51205 Ferrichrome outer membrane transporter/phage receptor [cytosol] + 1.11513 Protein TonB [cytosol] + 0.663547 Biopolymer transport protein ExbD [cytosol] + 1.12338 Biopolymer transport protein ExbB [cytosol] → Fe(III)hydroxamate [periplasm] + H+ [cytosol]
   Genes: fhuA [b0150] and tonB [b1252] and exbD [b3005] and exbB [b3006]
   MetaNetX MNXR99521

19. 1,4-alpha-D-glucan transport via diffusion (extracellular to periplasm) irreversible, EC 2.4.1.161
   1,4-alpha-D-glucan [extracellular space] + 6.39897 Maltoporin [extracellular space] → 1,4-alpha-D-glucan [periplasm]
   Genes: lamB [b4036]
   MetaNetX MNXR94694

20. Copper transport out via proton antiport
   Cu+ [cytosol] + H+ [extracellular space] + 6.44487 Cation efflux system protein CusC [cytosol] + 0.523547 Cation efflux system protein CusF [cytosol] + 11.3603 Cation efflux system protein CusB [cytosol] + 14.706 Cation efflux system protein CusA [cytosol] → Cu+ [extracellular space] + H+ [cytosol]
   Genes: cusC [b0572] and cusF [b0573] and cusB [b0574] and cusA [b0575]
   MetaNetX MNXR96953

21. Tetradecenoate transport via facilitated irreversible diffusion (extracellular to periplasm)
   Tetradecenoate (n-C14:1) [extracellular space] + 2.07444 Long-chain fatty acid transport protein [extracellular space] → Tetradecenoate (n-C14:1) [periplasm] + flux forward coupling for R_TTDCEAtexi [cytosol]
   Genes: fadL [b2344]
   MetaNetX MNXR99096

22. Hexadecenoate transport via facilitated irreversible diffusion (extracellular to periplasm)
   Hexadecenoate (n-C16:1) [extracellular space] + 2.07444 Long-chain fatty acid transport protein [extracellular space] → Hexadecenoate (n-C16:1) [periplasm] + flux forward coupling for R_HDCEAtexi [cytosol]
   Genes: fadL [b2344]
   MetaNetX MNXR99102

23. Maltohexaose transport via diffusion (extracellular to periplasm) irreversible
   Maltohexaose [extracellular space] + 6.39897 Maltoporin [extracellular space] → Maltohexaose [periplasm] + flux forward coupling for R_MALTHXtexi [cytosol]
   Genes: lamB [b4036]
   MetaNetX MNXR101354

24. Ferroxamine transport via ton system (extracellular)
   Generic ferrioxamine-Fe-III [extracellular space] + H+ [periplasm] + 3.51205 Ferrichrome outer membrane transporter/phage receptor [cytosol] + 1.11513 Protein TonB [cytosol] + 0.663547 Biopolymer transport protein ExbD [cytosol] + 1.12338 Biopolymer transport protein ExbB [cytosol] → Generic ferrioxamine-Fe-III [periplasm] + H+ [cytosol]
   Genes: fhuA [b0150] and tonB [b1252] and exbD [b3005] and exbB [b3006]
   MetaNetX MNXR143102

25. Myo-inositol phosphate transport via diffusion (extracellular to periplasm)
   Myo-Inositol hexakisphosphate [extracellular space] → Myo-Inositol hexakisphosphate [periplasm] + flux forward coupling for R_MINOHPtexi [cytosol]
   MetaNetX MNXR101585

26. Cob(1)alamin transport via ton system (extermal)
   Cob(I)alamin [extracellular space] + H+ [periplasm] + 1.11513 Protein TonB [cytosol] + 0.663547 Biopolymer transport protein ExbD [cytosol] + 1.12338 Biopolymer transport protein ExbB [cytosol] + 2.92338 Vitamin B12 transporter BtuB [cytosol] → Cob(I)alamin [periplasm] + H+ [cytosol]
   Genes: tonB [b1252] and exbD [b3005] and exbB [b3006] and btuB [b3966]
   MetaNetX MNXR96472

27. Cobinamide transport via ton system (extermal)
   Cobinamide [extracellular space] + H+ [periplasm] + 1.11513 Protein TonB [cytosol] + 0.663547 Biopolymer transport protein ExbD [cytosol] + 1.12338 Biopolymer transport protein ExbB [cytosol] + 2.92338 Vitamin B12 transporter BtuB [cytosol] → Cobinamide [periplasm] + H+ [cytosol]
   Genes: tonB [b1252] and exbD [b3005] and exbB [b3006] and btuB [b3966]
   MetaNetX MNXR96468

28. Adenosylcobalimin transport via ton system (extermal)
   Adenosylcobalamin [extracellular space] + H+ [periplasm] + 1.11513 Protein TonB [cytosol] + 0.663547 Biopolymer transport protein ExbD [cytosol] + 1.12338 Biopolymer transport protein ExbB [cytosol] + 2.92338 Vitamin B12 transporter BtuB [cytosol] → Adenosylcobalamin [periplasm] + H+ [cytosol]
   Genes: tonB [b1252] and exbD [b3005] and exbB [b3006] and btuB [b3966]
   MetaNetX MNXR95472

29. Ferric 2,3-dihydroxybenzoylserine transport via ton system (extracellular) (iso1)
   Ferric 2,3-dihydroxybenzoylserine [extracellular space] + H+ [periplasm] + 3.50256 Catecholate siderophore receptor Fiu [cytosol] + 1.11513 Protein TonB [cytosol] + 0.663547 Biopolymer transport protein ExbD [cytosol] + 1.12338 Biopolymer transport protein ExbB [cytosol] → Ferric 2,3-dihydroxybenzoylserine [periplasm] + H+ [cytosol]
   Genes: fiu [b0805] and tonB [b1252] and exbD [b3005] and exbB [b3006]
   MetaNetX MNXR99512

30. Ferric 2,3-dihydroxybenzoylserine transport via ton system (extracellular) (iso2)
   Ferric 2,3-dihydroxybenzoylserine [extracellular space] + H+ [periplasm] + 1.11513 Protein TonB [cytosol] + 3.15795 Colicin I receptor [cytosol] + 0.663547 Biopolymer transport protein ExbD [cytosol] + 1.12338 Biopolymer transport protein ExbB [cytosol] → Ferric 2,3-dihydroxybenzoylserine [periplasm] + H+ [cytosol]
   Genes: tonB [b1252] and cirA [b2155] and exbD [b3005] and exbB [b3006]
   MetaNetX MNXR99512

31. Chloramphenicol transport via TolC system (iso1)
   Chloramphenicol [periplasm] + H+ [periplasm] + 14.5608 Multidrug efflux pump subunit AcrB [cytosol] + 10.8197 Multidrug efflux pump subunit AcrA [cytosol] + 6.88987 Outer membrane protein TolC [cytosol] → Chloramphenicol [extracellular space] + H+ [cytosol]
   Genes: acrB [b0462] and acrA [b0463] and tolC [b3035]
   MetaNetX MNXR96809

32. Chloramphenicol transport via TolC system (iso2)
   Chloramphenicol [periplasm] + H+ [periplasm] + 10.8197 Multidrug efflux pump subunit AcrA [cytosol] + 14.4932 Probable aminoglycoside efflux pump [cytosol] + 6.88987 Outer membrane protein TolC [cytosol] → Chloramphenicol [extracellular space] + H+ [cytosol]
   Genes: acrA [b0463] and acrD [b2470] and tolC [b3035]
   MetaNetX MNXR96809

33. Fusidic acid transport via TolC system (iso1)
   Fusidic acid [periplasm] + H+ [periplasm] + 14.5608 Multidrug efflux pump subunit AcrB [cytosol] + 10.8197 Multidrug efflux pump subunit AcrA [cytosol] + 6.88987 Outer membrane protein TolC [cytosol] → Fusidic acid [extracellular space] + H+ [cytosol]
   Genes: acrB [b0462] and acrA [b0463] and tolC [b3035]
   MetaNetX MNXR99718

34. Fusidic acid transport via TolC system (iso2)
   Fusidic acid [periplasm] + H+ [periplasm] + 10.8197 Multidrug efflux pump subunit AcrA [cytosol] + 14.4932 Probable aminoglycoside efflux pump [cytosol] + 6.88987 Outer membrane protein TolC [cytosol] → Fusidic acid [extracellular space] + H+ [cytosol]
   Genes: acrA [b0463] and acrD [b2470] and tolC [b3035]
   MetaNetX MNXR99718

35. Minocycline transport via TolC system (iso1)
   H+ [periplasm] + Minocycline [periplasm] + 14.5608 Multidrug efflux pump subunit AcrB [cytosol] + 10.8197 Multidrug efflux pump subunit AcrA [cytosol] + 6.88987 Outer membrane protein TolC [cytosol] → H+ [cytosol] + Minocycline [extracellular space] + flux forward coupling for R_MINCYCtpp [cytosol]
   Genes: acrB [b0462] and acrA [b0463] and tolC [b3035]
   MetaNetX MNXR101583

36. Minocycline transport via TolC system (iso2)
   H+ [periplasm] + Minocycline [periplasm] + 10.8197 Multidrug efflux pump subunit AcrA [cytosol] + 14.4932 Probable aminoglycoside efflux pump [cytosol] + 6.88987 Outer membrane protein TolC [cytosol] → H+ [cytosol] + Minocycline [extracellular space] + flux forward coupling for R_MINCYCtpp [cytosol]
   Genes: acrA [b0463] and acrD [b2470] and tolC [b3035]
   MetaNetX MNXR101583

37. Doxorubicin transport via TolC system (iso1)
   Doxorubicin [periplasm] + H+ [periplasm] + 14.5608 Multidrug efflux pump subunit AcrB [cytosol] + 10.8197 Multidrug efflux pump subunit AcrA [cytosol] + 6.88987 Outer membrane protein TolC [cytosol] → Doxorubicin [extracellular space] + H+ [cytosol] + flux forward coupling for R_DOXRBCNtpp [cytosol]
   Genes: acrB [b0462] and acrA [b0463] and tolC [b3035]
   MetaNetX MNXR97761

38. Doxorubicin transport via TolC system (iso2)
   Doxorubicin [periplasm] + H+ [periplasm] + 10.8197 Multidrug efflux pump subunit AcrA [cytosol] + 14.4932 Probable aminoglycoside efflux pump [cytosol] + 6.88987 Outer membrane protein TolC [cytosol] → Doxorubicin [extracellular space] + H+ [cytosol] + flux forward coupling for R_DOXRBCNtpp [cytosol]
   Genes: acrA [b0463] and acrD [b2470] and tolC [b3035]
   MetaNetX MNXR97761

39. Tetracycline transport via TolC system (iso1)
   H+ [periplasm] + Tetracycline [periplasm] + 14.5608 Multidrug efflux pump subunit AcrB [cytosol] + 10.8197 Multidrug efflux pump subunit AcrA [cytosol] + 6.88987 Outer membrane protein TolC [cytosol] → H+ [cytosol] + Tetracycline [extracellular space] + flux forward coupling for R_TTRCYCtpp [cytosol]
   Genes: acrB [b0462] and acrA [b0463] and tolC [b3035]
   MetaNetX MNXR104977

40. Tetracycline transport via TolC system (iso2)
   H+ [periplasm] + Tetracycline [periplasm] + 10.8197 Multidrug efflux pump subunit AcrA [cytosol] + 14.4932 Probable aminoglycoside efflux pump [cytosol] + 6.88987 Outer membrane protein TolC [cytosol] → H+ [cytosol] + Tetracycline [extracellular space] + flux forward coupling for R_TTRCYCtpp [cytosol]
   Genes: acrA [b0463] and acrD [b2470] and tolC [b3035]
   MetaNetX MNXR104977

41. FAD transport, outer membrane (iso1)
   FAD [periplasm] + 0.712857 Outer membrane porin PhoE [extracellular space] → FAD [extracellular space] + flux forward coupling for R_FADtex [cytosol]
   Genes: phoE [b0241]

42. FAD transport, outer membrane (iso2)
   FAD [periplasm] + 0.183371 Outer membrane porin F [extracellular space] → FAD [extracellular space] + flux forward coupling for R_FADtex [cytosol]
   Genes: ompF [b0929]

43. FAD transport, outer membrane (iso3)
   FAD [periplasm] + 0.587179 Outer membrane porin N [extracellular space] → FAD [extracellular space] + flux forward coupling for R_FADtex [cytosol]
   Genes: ompN [b1377]

44. FAD transport, outer membrane (iso4)
   FAD [periplasm] + 0.188196 Outer membrane porin C [extracellular space] → FAD [extracellular space] + flux forward coupling for R_FADtex [cytosol]
   Genes: ompC [b2215]

45. FAD transport, outer membrane (rev) (iso1)
   FAD [extracellular space] + 0.712857 Outer membrane porin PhoE [extracellular space] → FAD [periplasm] + flux reverse coupling for R_FADtex [cytosol]
   Genes: phoE [b0241]

46. FAD transport, outer membrane (rev) (iso2)
   FAD [extracellular space] + 0.183371 Outer membrane porin F [extracellular space] → FAD [periplasm] + flux reverse coupling for R_FADtex [cytosol]
   Genes: ompF [b0929]

47. FAD transport, outer membrane (rev) (iso3)
   FAD [extracellular space] + 0.587179 Outer membrane porin N [extracellular space] → FAD [periplasm] + flux reverse coupling for R_FADtex [cytosol]
   Genes: ompN [b1377]

48. FAD transport, outer membrane (rev) (iso4)
   FAD [extracellular space] + 0.188196 Outer membrane porin C [extracellular space] → FAD [periplasm] + flux reverse coupling for R_FADtex [cytosol]
   Genes: ompC [b2215]

49. Guanine transport via diffusion (extracellular to periplasm)
   Guanine [extracellular space] + 1.43543 Nucleoside-specific channel-forming protein Tsx [extracellular space] → Guanine [periplasm] + flux forward coupling for R_GUAtex [cytosol]
   Genes: tsx [b0411]
   MetaNetX MNXR100465

50. Guanine transport via diffusion (extracellular to periplasm) (rev)
   Guanine [periplasm] + 1.43543 Nucleoside-specific channel-forming protein Tsx [extracellular space] → Guanine [extracellular space] + flux reverse coupling for R_GUAtex [cytosol]
   Genes: tsx [b0411]
   MetaNetX MNXR100465

51. Inosine transport via diffusion (extracellular to periplasm)
   Inosine [extracellular space] + 1.43543 Nucleoside-specific channel-forming protein Tsx [extracellular space] → Inosine [periplasm] + flux forward coupling for R_INStex [cytosol]
   Genes: tsx [b0411]
   MetaNetX MNXR100849

52. Inosine transport via diffusion (extracellular to periplasm) (rev)
   Inosine [periplasm] + 1.43543 Nucleoside-specific channel-forming protein Tsx [extracellular space] → Inosine [extracellular space] + flux reverse coupling for R_INStex [cytosol]
   Genes: tsx [b0411]
   MetaNetX MNXR100849

53. Deoxyuridine transport via diffusion (extracellular to periplasm)
   Deoxyuridine [extracellular space] + 1.43543 Nucleoside-specific channel-forming protein Tsx [extracellular space] → Deoxyuridine [periplasm] + flux forward coupling for R_DURItex [cytosol]
   Genes: tsx [b0411]
   MetaNetX MNXR97819

54. Deoxyuridine transport via diffusion (extracellular to periplasm) (rev)
   Deoxyuridine [periplasm] + 1.43543 Nucleoside-specific channel-forming protein Tsx [extracellular space] → Deoxyuridine [extracellular space] + flux reverse coupling for R_DURItex [cytosol]
   Genes: tsx [b0411]
   MetaNetX MNXR97819

55. Uridine transport via diffusion (extracellular to periplasm)
   Uridine [extracellular space] + 1.43543 Nucleoside-specific channel-forming protein Tsx [extracellular space] → Uridine [periplasm] + flux forward coupling for R_URItex [cytosol]
   Genes: tsx [b0411]
   MetaNetX MNXR105165

56. Uridine transport via diffusion (extracellular to periplasm) (rev)
   Uridine [periplasm] + 1.43543 Nucleoside-specific channel-forming protein Tsx [extracellular space] → Uridine [extracellular space] + flux reverse coupling for R_URItex [cytosol]
   Genes: tsx [b0411]
   MetaNetX MNXR105165

57. Adenosine transport via diffusion (extracellular to periplasm)
   Adenosine [extracellular space] + 1.43543 Nucleoside-specific channel-forming protein Tsx [extracellular space] → Adenosine [periplasm] + flux forward coupling for R_ADNtex [cytosol]
   Genes: tsx [b0411]
   MetaNetX MNXR95460

58. Adenosine transport via diffusion (extracellular to periplasm) (rev)
   Adenosine [periplasm] + 1.43543 Nucleoside-specific channel-forming protein Tsx [extracellular space] → Adenosine [extracellular space] + flux reverse coupling for R_ADNtex [cytosol]
   Genes: tsx [b0411]
   MetaNetX MNXR95460

59. Deoxyadenosine transport via diffusion (extracellular to periplasm)
   Deoxyadenosine [extracellular space] + 1.43543 Nucleoside-specific channel-forming protein Tsx [extracellular space] → Deoxyadenosine [periplasm] + flux forward coupling for R_DADNtex [cytosol]
   Genes: tsx [b0411]
   MetaNetX MNXR97081

60. Deoxyadenosine transport via diffusion (extracellular to periplasm) (rev)
   Deoxyadenosine [periplasm] + 1.43543 Nucleoside-specific channel-forming protein Tsx [extracellular space] → Deoxyadenosine [extracellular space] + flux reverse coupling for R_DADNtex [cytosol]
   Genes: tsx [b0411]
   MetaNetX MNXR97081

61. Deoxycytidine transport via diffusion (extracellular to periplasm)
   Deoxycytidine [extracellular space] + 1.43543 Nucleoside-specific channel-forming protein Tsx [extracellular space] → Deoxycytidine [periplasm] + flux forward coupling for R_DCYTtex [cytosol]
   Genes: tsx [b0411]
   MetaNetX MNXR97208

62. Deoxycytidine transport via diffusion (extracellular to periplasm) (rev)
   Deoxycytidine [periplasm] + 1.43543 Nucleoside-specific channel-forming protein Tsx [extracellular space] → Deoxycytidine [extracellular space] + flux reverse coupling for R_DCYTtex [cytosol]
   Genes: tsx [b0411]
   MetaNetX MNXR97208

63. Rifampin transport via diffusion (extracellular to periplasm)
   Rifampin [extracellular space] → Rifampin [periplasm] + flux forward coupling for R_RFAMPtex [cytosol]
   Rhea 35231, 35232; MetaNetX MNXR104014

64. Rifampin transport via diffusion (extracellular to periplasm) (rev)
   Rifampin [periplasm] → Rifampin [extracellular space] + flux reverse coupling for R_RFAMPtex [cytosol]
   Rhea 35231, 35232; MetaNetX MNXR104014

65. Rifampin transport via TolC system (iso1)
   H+ [periplasm] + Rifampin [periplasm] + 14.5608 Multidrug efflux pump subunit AcrB [cytosol] + 10.8197 Multidrug efflux pump subunit AcrA [cytosol] + 6.88987 Outer membrane protein TolC [cytosol] → H+ [cytosol] + Rifampin [extracellular space] + flux forward coupling for R_RFAMPtpp [cytosol]
   Genes: acrB [b0462] and acrA [b0463] and tolC [b3035]
   MetaNetX MNXR104015

Subsystem: Transport, Outer Membrane